Lactobacillus ceti DSM 22408 (Tjmoutinho/Lactobacillus): genome-scale metabolic model of Ligilactobacillus ceti DSM 22408
File 1122146.3.xml in the GitHub repository Tjmoutinho/Lactobacillus.

The model has 781 reactions, 860 metabolites and 329 genes. Metabolites by compartment: cytosol 773, extracellular 87.
The model file names no subsystems; reactions are grouped by the subsystem or pathway that their identifiers have in BiGG, VMH, KEGG or MetaCyc, so a group may be only a fragment of its pathway.

Subsystems (reactions, genes):
- Reactions with no subsystem: 236, 161
- Transport: 89, 36
- Exchange and demand reactions: 88, 0
- Purine metabolism: 32, 24
- Pyrimidine metabolism: 31, 25
- Porphyrin and chlorophyll metabolism: 24, 1
- Glycolysis / Gluconeogenesis: 17, 17
- Amino sugar and nucleotide sugar metabolism: 13, 14
- Pentose phosphate pathway: 11, 10
- Pantothenate and CoA biosynthesis: 10, 5
- Terpenoid backbone biosynthesis: 10, 8
- Fatty acid biosynthesis: 9, 1
- Glycerophospholipid metabolism: 8, 6
- One carbon pool by folate: 8, 5
- Nicotinate and nicotinamide metabolism: 8, 9
- Peptidoglycan biosynthesis: 7, 5
- Arginine and proline metabolism: 7, 5
- Alanine, aspartate and glutamate metabolism: 7, 5
- Ubiquinone and other terpenoid-quinone biosynthesis: 7, 1
- Pentose and glucuronate interconversions: 6, 6
- Cysteine and methionine metabolism: 6, 5
- Glycine, serine and threonine metabolism: 6, 6
- Fructose and mannose metabolism: 6, 6
- Anthocyanin biosynthesis: 6, 1
- Pyruvate metabolism: 6, 4
- Glutathione metabolism: 5, 5
- Galactose metabolism: 5, 5
- Vitamin B6 metabolism: 5, 2
- Starch and sucrose metabolism: 5, 5
- Methane metabolism: 4, 6
- Primary bile acid biosynthesis: 4, 2
- Ascorbate and aldarate metabolism: 4, 4
- Streptomycin biosynthesis: 4, 5
- Atrazine degradation: 4, 3
- Propanoate metabolism: 4, 4
- Folate biosynthesis: 4, 2
- Steroid biosynthesis: 3, 1
- Retinol metabolism: 3, 1
- Valine, leucine and isoleucine degradation: 3, 1
- Lysine biosynthesis: 3, 0
- D-Glutamine and D-glutamate metabolism: 3, 2
- Taurine and hypotaurine metabolism: 2, 2
- Inositol phosphate metabolism: 2, 1
- Riboflavin metabolism: 2, 1
- Carbon fixation in photosynthetic organisms: 2, 2
- Arachidonic acid metabolism: 2, 1
- Ether lipid metabolism: 2, 1
- Lysine degradation: 2, 1
- D-Alanine metabolism: 2, 1
- Thiamine metabolism: 2, 2
- Carotenoid biosynthesis: 2, 2
- S-adenosyl-L-methionine cycle I: 1, 1
- (aminomethyl)phosphonate degradation: 1, 1
- beta-Alanine metabolism: 1, 1
- Phosphonate and phosphinate metabolism: 1, 1
- pyruvate fermentation to opines: 1, 1
- fructan biosynthesis: 1, 1
- glycerol degradation I: 1, 1
- citrate lyase activation: 1, 1
- Clavulanic acid biosynthesis: 1, 2
- Synthesis and degradation of ketone bodies: 1, 1
- 1,3-propanediol biosynthesis (engineered): 1, 1
- Lipoic acid metabolism: 1, 1
- succinoglycan biosynthesis: 1, 2
- superoxide radicals degradation: 1, 1
- Flavone and flavonol biosynthesis: 1, 1
- Butanoate metabolism: 1, 1
- rubber biosynthesis: 1, 1
- Nitrogen metabolism: 1, 1
- sophoraflavanone G biosynthesis: 1, 1
- Polyketide sugar unit biosynthesis: 1, 1
- heterolactic fermentation: 1, 1
- ATP biosynthesis: 1, 4
- Lipopolysaccharide biosynthesis: 1, 1
- superpathway of methylglyoxal degradation: 1, 1
- Cyanoamino acid metabolism: 1, 1
- Glycerolipid metabolism: 1, 1
- Glycosphingolipid biosynthesis - ganglio series: 1, 1
- Drug metabolism - other enzymes: 1, 1
- C5-Branched dibasic acid metabolism: 1, 1
- sedoheptulose bisphosphate bypass: 1, 3
- pentose phosphate pathway (oxidative branch) I: 1, 1
- 2'-deoxymugineic acid phytosiderophore biosynthesis: 1, 1
- Histidine metabolism: 1, 1
- superpathway of ergosterol biosynthesis I: 1, 0
- L-leucine degradation I: 1, 0
- L-isoleucine degradation I: 1, 0
- Fatty Acid Degradation: 1, 0
- poly(ribitol phosphate) wall teichoic acid biosynthesis I (B. subtilis): 1, 0
- enterobacterial common antigen biosynthesis: 1, 0
- superpathway of chorismate metabolism: 1, 0

Biomass reaction GramPositiveBiomass auto biomass: 41.2914 ATP + 0.00793966 NAD + 0.00793966 NADP + 0.00793966 CoA + 0.00793966 FAD + 0.00793966 Pyridoxal phosphate + 0.00793966 S-Adenosyl-L-methionine + 0.261005 L-Glutamate + 0.00793966 Heme + 0.00793966 Mn2+ + 0.409331 Glycine + 0.00793966 Zn2+ + 0.267561 L-Alanine + 0.0424026 GTP + 0.323695 L-Lysine + 0.148326 L-Aspartate + 0.00793966 GSH + 0.00793966 Sulfate + 0.193398 L-Arginine + 0.0261242 CTP + 0.261005 L-Glutamine + 0.216753 L-Serine + 0.00793966 TPP + 0.00793966 Cu2+ + 0.113498 L-Methionine + 0.0282247 UTP + 0.00793966 Ca2+ + 0.0544956 L-Tryptophan + 0.176189 L-Phenylalanine + 41.257 H+ + 0.11104 L-Tyrosine + 0.056954 L-Cysteine + 0.00793966 Tetrahydrofolate + 0.00793966 Cl- + 0.34746 L-Leucine + 0.0178201 dATP + 0.00793966 Putrescine + 0.0819482 L-Histidine + 0.161028 L-Proline + 0.148326 L-Asparagine + 0.00793966 Co2+ + 0.307716 L-Valine + 0.186842 L-Threonine + 0.00793966 Calomide + 0.00793966 10-Formyltetrahydrofolate + 0.00793966 K+ + 0.00793966 Riboflavin + 0.00905786 dGTP + 0.00793966 Mg + 0.00793966 Spermidine + 0.270429 L-Isoleucine + 0.00793966 5-Methyltetrahydrofolate + 0.00905786 dCTP + 0.0178201 TTP + 0.00793966 Siroheme + 0.00180606 Bactoprenyl diphosphate + 0.00793966 Fe2+ + 0.00793966 fe3 + 0.00180606 tcam + 0.00793966 ACP + 0.00793966 2-Demethylmenaquinone 8 + 0.00793966 Menaquinone 8 + 0.00858713 phosphatidylethanolamine dioctadecanoyl + 0.00858713 Phosphatidylglycerol dioctadecanoyl + 0.00793966 Ubiquinone-8 + 0.00180606 Peptidoglycan polymer (n subunits) + 0.00180606 glycerol teichoic acid (n=45), linked, unsubstituted + 0.00180606 glycerol teichoic acid (n=45), linked, D-ala substituted + 0.00180606 glycerol teichoic acid (n=45), linked, glucose substituted + 0.00858713 Diisoheptadecanoylphosphatidylethanolamine + 0.00858713 Dianteisoheptadecanoylphosphatidylethanolamine + 0.00858713 Diisoheptadecanoylphosphatidylglycerol + 0.00858713 Dianteisoheptadecanoylphosphatidylglycerol + 0.00180606 Stearoyllipoteichoic acid (n=24), linked, unsubstituted + 0.00180606 Isoheptadecanoyllipoteichoic acid (n=24), linked, unsubstituted + 0.00180606 Anteisoheptadecanoyllipoteichoic acid (n=24), linked, unsubstituted + 0.00180606 Stearoyllipoteichoic acid (n=24), linked, glucose substituted + 0.00180606 Isoheptadecanoyllipoteichoic acid (n=24), linked, glucose substituted + 0.00180606 Anteisoheptadecanoyllipoteichoic acid (n=24), linked, glucose substituted + 0.00180606 Stearoyllipoteichoic acid (n=24), linked, N-acetyl-D-glucosamine + 0.00180606 Isoheptadecanoyllipoteichoic acid (n=24), linked, N-acetyl-D-glucosamine + 0.00180606 Anteisoheptadecanoyllipoteichoic acid (n=24), linked, N-acetyl-D-glucosamine + 0.00180606 Stearoyllipoteichoic acid (n=24), linked, D-alanine substituted + 0.00180606 Isoheptadecanoyllipoteichoic acid (n=24), linked, D-alanine substituted + 0.00180606 Anteisoheptadecanoyllipoteichoic acid (n=24), linked, D-alanine substituted + 0.00858713 Stearoylcardiolipin (B. subtilis) + 0.00858713 Isoheptadecanoylcardiolipin (B. subtilis) + 0.00858713 Anteisoheptadecanoylcardiolipin (B. subtilis) + Protein biosynthesis + DNA replication + RNA transcription => 45.354 H2O + 41.257 ADP + 41.2491 Phosphate + 0.184902 PPi + 0.00793966 Dimethylbenzimidazole + 0.00793966 Cobinamide + Biomass + 0.00793966 apo-ACP + 0.00722423 Peptidoglycan polymer (n-1 subunits)